A KEGG organism pathway
Organism: Glacieibacterium megasporae (Prokaryotes > Bacteria > Alphaproteobacteria > Glacieibacterium) (part 5 of 8)
The steps and any description are KEGG's general ones. This genome's genes are matched to them by orthology.

Reaction sequence 71 (genes listed for only part of it)
Step 1: D-Galactonate <=> 2-Dehydro-3-deoxy-D-galactonate. Reaction R03033. No gene is listed for this step.
Step 2: 2-Dehydro-3-deoxy-D-galactonate <=> 2-Dehydro-3-deoxy-6-phospho-D-galactonate. ATP + 2-Dehydro-3-deoxy-D-galactonate <=> ADP + 2-Dehydro-3-deoxy-6-phospho-D-galactonate (R03387, EC 2.7.1.58). Catalysed by 2-dehydro-3-deoxygalactonokinase: KTC28_06940.
Step 3: 2-Dehydro-3-deoxy-6-phospho-D-galactonate <=> D-Glyceraldehyde 3-phosphate. 2-Dehydro-3-deoxy-6-phospho-D-galactonate <=> Pyruvate + D-Glyceraldehyde 3-phosphate (R01064, EC 4.1.2.21). Catalysed by 2-dehydro-3-deoxyphosphogalactonate aldolase: KTC28_06945.
Step 4: D-Glyceraldehyde 3-phosphate <=> 3-Phospho-D-glyceroyl phosphate. Reaction R01061 (gap), as in step 5 of reaction sequence 10.
Step 5: 3-Phospho-D-glyceroyl phosphate <=> 3-Phospho-D-glycerate. Reaction R01512 (KTC28_12580), as in step 4 of reaction sequence 10.

Reaction sequence 72
Step 1: Chorismate <=> Prephenate (R01715, EC 5.4.99.5). Catalysed by chorismate mutase: KTC28_17950.
Step 2: Prephenate <=> Phenylpyruvate. Prephenate <=> Phenylpyruvate + H2O + CO2 (R01373, EC 4.2.1.51). Catalysed by prephenate dehydratase: KTC28_15205.
Step 3: Phenylpyruvate <=> L-Phenylalanine. L-Phenylalanine + 2-Oxoglutarate <=> Phenylpyruvate + L-Glutamate (R00694, EC 2.6.1.1, 2.6.1.9). Catalysed by aspartate aminotransferase: KTC28_10260; histidinol-phosphate aminotransferase: hisC.

Reaction sequence 73 (genes listed for only part of it)
Step 1: L-Methionine <=> S-Adenosyl-L-methionine. Orthophosphate + Diphosphate + S-Adenosyl-L-methionine <=> ATP + L-Methionine + H2O (R00177, EC 2.5.1.6). Catalysed by S-adenosylmethionine synthetase: metK (KTC28_08075).
Step 2: S-Adenosyl-L-methionine <=> S-Adenosyl-L-homocysteine. S-Adenosyl-L-methionine + DNA cytosine <=> S-Adenosyl-L-homocysteine + 5-Methylcytosine in DNA (R04858, EC 2.1.1.37). Catalysed by DNA (cytosine-5)-methyltransferase 1: KTC28_17520.
Step 3: S-Adenosyl-L-homocysteine <=> L-Homocysteine. S-Adenosyl-L-homocysteine + H2O <=> Adenosine + L-Homocysteine (R00192, EC 3.13.2.1). Catalysed by adenosylhomocysteinase: ahcY (KTC28_08570).
Step 4: L-Serine + L-Homocysteine <=> L-Cystathionine. Reaction R01290. No gene is listed for this step.

Reaction sequence 74
Step 1: Phosphoenolpyruvate <=> Oxaloacetate. Orthophosphate + Oxaloacetate <=> H2O + Phosphoenolpyruvate + CO2 (R00345, EC 4.1.1.31). Catalysed by phosphoenolpyruvate carboxylase: ppc (KTC28_01525).
Step 2: Oxaloacetate <=> L-Aspartate. L-Aspartate + 2-Oxoglutarate <=> Oxaloacetate + L-Glutamate (R00355, EC 2.6.1.1). Catalysed by aspartate aminotransferase: KTC28_10260.
Step 3: L-Aspartate <=> Oxaloacetate. Reaction R00355 (KTC28_10260), as in step 2 of reaction sequence 74.
Step 4: Oxaloacetate <=> Phosphoenolpyruvate. Reaction R00341 (KTC28_03645), as in step 1 of reaction sequence 10.

Reaction sequence 75 (genes listed for only part of it)
Step 1: Pyruvate <=> (R)-2-Methylmalate. Reaction R07399. No gene is listed for this step.
Step 2: (R)-2-Methylmalate <=> 2-Methylmaleate. (R)-2-Methylmalate <=> 2-Methylmaleate + H2O (R03896, EC 4.2.1.35). Catalysed by 3-isopropylmalate/(R)-2-methylmalate dehydratase large subunit: leuC; 3-isopropylmalate/(R)-2-methylmalate dehydratase small subunit: leuD, KTC28_12185.
Step 3: 2-Methylmaleate <=> D-erythro-3-Methylmalate. 2-Methylmaleate + H2O <=> D-erythro-3-Methylmalate (R03898, EC 4.2.1.35). Catalysed by 3-isopropylmalate/(R)-2-methylmalate dehydratase large subunit: leuC; 3-isopropylmalate/(R)-2-methylmalate dehydratase small subunit: leuD, KTC28_12185.
Step 4: D-erythro-3-Methylmalate <=> 2-Oxobutanoate. 2-Oxobutanoate + CO2 + NADH + H+ <=> D-erythro-3-Methylmalate + NAD+ (R00994, EC 1.1.1.85). Catalysed by 3-isopropylmalate dehydrogenase: leuB.

Reaction sequence 76 (genes listed for only part of it)
Step 1: L-Arginine <=> N2-Succinyl-L-arginine. Succinyl-CoA + L-Arginine <=> CoA + N2-Succinyl-L-arginine (R00832, EC 2.3.1.109). Catalysed by arginine N-succinyltransferase: KTC28_03435.
Step 2: N2-Succinyl-L-arginine <=> N2-Succinyl-L-ornithine. N2-Succinyl-L-arginine + 2 H2O <=> N2-Succinyl-L-ornithine + CO2 + 2 Ammonia (R04189, EC 3.5.3.23). Catalysed by succinylarginine dihydrolase: KTC28_03445.
Step 3: N2-Succinyl-L-ornithine <=> N-Succinyl-L-glutamate 5-semialdehyde. Reaction R04217. No gene is listed for this step.
Step 4: N-Succinyl-L-glutamate 5-semialdehyde <=> N-Succinyl-L-glutamate. N-Succinyl-L-glutamate 5-semialdehyde + NAD+ + H2O <=> N-Succinyl-L-glutamate + NADH + H+ (R05049, EC 1.2.1.71). Catalysed by succinylglutamic semialdehyde dehydrogenase: astD (KTC28_03440).
Step 5: N-Succinyl-L-glutamate <=> L-Glutamate. Reaction R00411. No gene is listed for this step.

Reaction sequence 77 (genes listed for only part of it)
Step 1: GMP <=> Guanosine. GMP + H2O <=> Guanosine + Orthophosphate (R01227, EC 3.1.3.5). Catalysed by 5'/3'-nucleotidase: surE.
Step 2: Guanosine <=> Guanine. Guanosine + Orthophosphate <=> Guanine + alpha-D-Ribose 1-phosphate (R02147, EC 2.4.2.1). Catalysed by purine-nucleoside/S-methyl-5'-thioadenosine phosphorylase / adenosine deaminase: pgeF.
Step 3: Guanine <=> Xanthine. Reaction R01676. No gene is listed for this step.
Step 4: Xanthine <=> Urate. Reaction R02103 (KTC28_01925, KTC28_02010, KTC28_02025, KTC28_07665, KTC28_10115, KTC28_01920, KTC28_07670, KTC28_10110, KTC28_01915, KTC28_02005, KTC28_07675, paoA), as in step 7 of reaction sequence 18.

Reaction sequence 78 (genes listed for only part of it)
Step 1: 5-(2-Hydroxyethyl)-4-methylthiazole <=> 4-Methyl-5-(2-phosphooxyethyl)thiazole. Reaction R04448. No gene is listed for this step.
Step 2: New starting compound: 4-Amino-5-hydroxymethyl-2-methylpyrimidine <=> 4-Amino-2-methyl-5-(phosphooxymethyl)pyrimidine. ATP + 4-Amino-5-hydroxymethyl-2-methylpyrimidine <=> ADP + 4-Amino-2-methyl-5-(phosphooxymethyl)pyrimidine (R03471, EC 2.7.1.49). Catalysed by hydroxymethylpyrimidine/phosphomethylpyrimidine kinase: thiD.
Step 3: 4-Amino-2-methyl-5-(phosphooxymethyl)pyrimidine <=> 4-Amino-5-hydroxymethyl-2-methylpyrimidine diphosphate. Reaction R04509 (thiD), as in step 7 of reaction sequence 65.
Step 4: 4-Amino-5-hydroxymethyl-2-methylpyrimidine diphosphate + 4-Methyl-5-(2-phosphooxyethyl)thiazole <=> Thiamin monophosphate. 4-Amino-5-hydroxymethyl-2-methylpyrimidine diphosphate + 4-Methyl-5-(2-phosphooxyethyl)thiazole <=> Diphosphate + Thiamin monophosphate (R03223, EC 2.5.1.3). Catalysed by thiamine-phosphate pyrophosphorylase: thiE.

Reaction sequence 79 (genes listed for only part of it)
Step 1: 1,6-Anhydro-N-acetyl-beta-muramate <=> N-Acetylmuramic acid 6-phosphate. ATP + 1,6-Anhydro-N-acetyl-beta-muramate + H2O <=> ADP + N-Acetylmuramic acid 6-phosphate (R12755, EC 2.7.1.170). Catalysed by anhydro-N-acetylmuramic acid kinase: KTC28_09565.
Step 2: N-Acetylmuramic acid 6-phosphate <=> N-Acetylmuramate. Reaction R11785. No gene is listed for this step.
Step 3: N-Acetylmuramate <=> N-Acetylmuramic acid alpha-1-phosphate. N-Acetylmuramate + ATP <=> N-Acetylmuramic acid alpha-1-phosphate + ADP (R11024, EC 2.7.1.221). Catalysed by N-acetylmuramate 1-kinase: KTC28_08585.
Step 4: N-Acetylmuramic acid alpha-1-phosphate <=> UDP-N-acetylmuramate. N-Acetylmuramic acid alpha-1-phosphate + UTP <=> UDP-N-acetylmuramate + Diphosphate (R11025, EC 2.7.7.99). Catalysed by N-acetyl-alpha-D-muramate 1-phosphate uridylyltransferase: KTC28_08590.

Reaction sequence 80 (genes listed for only part of it)
Step 1: Dimethylallyl diphosphate + Isopentenyl diphosphate <=> Geranyl diphosphate. Dimethylallyl diphosphate + Isopentenyl diphosphate <=> Diphosphate + Geranyl diphosphate (R01658, EC 2.5.1.1). Catalysed by farnesyl diphosphate synthase: KTC28_15585.
Step 2: Geranyl diphosphate + Isopentenyl diphosphate <=> trans,trans-Farnesyl diphosphate. Geranyl diphosphate + Isopentenyl diphosphate <=> Diphosphate + trans,trans-Farnesyl diphosphate (R02003, EC 2.5.1.10). Catalysed by farnesyl diphosphate synthase: KTC28_15585.
Step 3: trans,trans-Farnesyl diphosphate + Isopentenyl diphosphate <=> Geranylgeranyl diphosphate. Reaction R02061. No gene is listed for this step.

Reaction sequence 81 (genes listed for only part of it)
Step 1: Putrescine <=> N-Acetylputrescine. Reaction R01156. No gene is listed for this step.
Step 2: N-Acetylputrescine <=> N4-Acetylaminobutanal. N-Acetylputrescine + H2O + Oxygen <=> N4-Acetylaminobutanal + Ammonia + Hydrogen peroxide (R04025, EC 1.4.3.4). Catalysed by monoamine oxidase: KTC28_09615, KTC28_15530.
Step 3: N4-Acetylaminobutanal <=> 4-Acetamidobutanoate. N4-Acetylaminobutanal + NAD+ + H2O <=> 4-Acetamidobutanoate + NADH + H+ (R05050, EC 1.2.1.3). Catalysed by aldehyde dehydrogenase (NAD+): KTC28_09220.
Step 4: 4-Acetamidobutanoate <=> 4-Aminobutanoate. Reaction R01987. No gene is listed for this step.

Reaction sequence 82 (genes listed for only part of it)
Step 1: D-Galactose <=> alpha-D-Galactose (R10619, EC 5.1.3.3). Catalysed by aldose 1-epimerase: KTC28_06915, KTC28_09830, KTC28_10350.
Step 2: alpha-D-Galactose <=> alpha-D-Galactose 1-phosphate. Reaction R01092. No gene is listed for this step.
Step 3: alpha-D-Galactose 1-phosphate + UDP-glucose <=> UDP-alpha-D-galactose + D-Glucose 1-phosphate. Reaction R00955. No gene is listed for this step.
Step 4: UDP-alpha-D-galactose <=> UDP-glucose. UDP-glucose <=> UDP-alpha-D-galactose (R00291, EC 5.1.3.2). Catalysed by UDP-glucose 4-epimerase: galE (KTC28_06000).

Reaction sequence 83 (genes listed for only part of it)
Step 1: D-Glucose 1-phosphate <=> CDP-glucose. CTP + D-Glucose 1-phosphate <=> Diphosphate + CDP-glucose (R00956, EC 2.7.7.33). Catalysed by glucose-1-phosphate cytidylyltransferase: rfbF (KTC28_01555).
Step 2: CDP-glucose <=> CDP-4-dehydro-6-deoxy-D-glucose. CDP-glucose <=> CDP-4-dehydro-6-deoxy-D-glucose + H2O (R02426, EC 4.2.1.45). Catalysed by CDP-glucose 4,6-dehydratase: rfbG (KTC28_01560).
Step 3: CDP-4-dehydro-6-deoxy-D-glucose <=> CDP-4-dehydro-3,6-dideoxy-D-glucose. Reaction R03391 or R03392. No gene is listed for this step.
Step 4: CDP-4-dehydro-3,6-dideoxy-D-glucose <=> CDP-abequose. Reaction R08711. No gene is listed for this step.

Reaction sequence 84 (genes listed for only part of it)
Step 1: S,S-Dimethyl-beta-propiothetin <=> 3-(Methylthio)propanoate. Reaction R10333. No gene is listed for this step.
Step 2: 3-(Methylthio)propanoate <=> 3-(Methylthio)propanoyl-CoA. ATP + 3-(Methylthio)propanoate + CoA <=> AMP + Diphosphate + 3-(Methylthio)propanoyl-CoA (R10820, EC 6.2.1.44). Catalysed by 3-(methylthio)propionyl---CoA ligase: KTC28_14230.
Step 3: 3-(Methylthio)propanoyl-CoA <=> 3-(Methylthio)acryloyl-CoA. 3-(Methylthio)propanoyl-CoA + Acceptor <=> 3-(Methylthio)acryloyl-CoA + Reduced acceptor (R11130, EC 1.3.99.41). Catalysed by 3-(methylsulfanyl)propanoyl-CoA dehydrogenase: KTC28_03605, KTC28_17605.
Step 4: 3-(Methylthio)acryloyl-CoA <=> Methanethiol + Acetaldehyde. Reaction R10936. No gene is listed for this step.

Reaction sequence 85 (genes listed for only part of it)
Step 1: UDP-N-acetyl-alpha-D-glucosamine <=> UDP-2-acetamido-4-dehydro-2,6-dideoxyglucose. Reaction R10266. No gene is listed for this step.
Step 2: UDP-2-acetamido-4-dehydro-2,6-dideoxyglucose <=> UDP-2-acetamido-2,6-dideoxy-alpha-D-glucose. UDP-2-acetamido-4-dehydro-2,6-dideoxyglucose + NADPH + H+ <=> UDP-2-acetamido-2,6-dideoxy-alpha-D-glucose + NADP+ (R12556, EC 1.1.1.426). Catalysed by UDP-N-acetyl-alpha-D-quinovosamine dehydrogenase: KTC28_01450. Alternatively: UDP-2-acetamido-4-dehydro-2,6-dideoxyglucose + NADH + H+ <=> UDP-2-acetamido-2,6-dideoxy-alpha-D-glucose + NAD+ (R12760, EC 1.1.1.426). Catalysed by UDP-N-acetyl-alpha-D-quinovosamine dehydrogenase: KTC28_01450.

Reaction sequence 86 (genes listed for only part of it)
Step 1: Lycopene <=> gamma-Carotene. Reaction R05341. No gene is listed for this step.
Step 2: gamma-Carotene <=> beta-Carotene. Reaction R03824. No gene is listed for this step.
Step 3: beta-Carotene => beta-Cryptoxanthin. beta-Carotene + 2 Reduced ferredoxin + H+ + Oxygen <=> beta-Cryptoxanthin + 2 Oxidized ferredoxin + H2O (R07558, EC 1.14.15.24). Catalysed by beta-carotene 3-hydroxylase: KTC28_14710.
Step 4: beta-Cryptoxanthin => Zeaxanthin. beta-Cryptoxanthin + 2 Reduced ferredoxin + H+ + Oxygen <=> Zeaxanthin + 2 Oxidized ferredoxin + H2O (R07559, EC 1.14.15.24). Catalysed by beta-carotene 3-hydroxylase: KTC28_14710.

Further reactions
* Acetoacetyl-CoA <=> (R)-3-Hydroxybutanoyl-CoA. (R)-3-Hydroxybutanoyl-CoA + NADP+ <=> Acetoacetyl-CoA + NADPH + H+ (R01977, EC 1.1.1.36). Catalysed by acetoacetyl-CoA reductase: phbB (KTC28_03410).
* (2S)-Ethylmalonyl-CoA <=> (2R)-Ethylmalonyl-CoA (R09979, EC 5.1.99.1). Catalysed by methylmalonyl-CoA/ethylmalonyl-CoA epimerase: mce.
* 2-Oxoglutarate <=> L-Glutamate. L-Glutamate + NADP+ + H2O <=> 2-Oxoglutarate + Ammonia + NADPH + H+ (R00248, EC 1.4.1.13). Catalysed by glutamate synthase (NADPH) large chain: gltB (KTC28_10195); glutamate synthase (NADPH) small chain: KTC28_10180.
* 5'-Methylthioadenosine <=> S-Methyl-5-thio-D-ribose 1-phosphate. 5'-Methylthioadenosine + Orthophosphate <=> Adenine + S-Methyl-5-thio-D-ribose 1-phosphate (R01402, EC 2.4.2.28). Catalysed by 5'-methylthioadenosine phosphorylase: KTC28_01150; purine-nucleoside/S-methyl-5'-thioadenosine phosphorylase / adenosine deaminase: pgeF.
* Phosphoenolpyruvate <=> Pyruvate. ATP + Pyruvate <=> ADP + Phosphoenolpyruvate (R00200, EC 2.7.1.40). Catalysed by pyruvate kinase: pyk (KTC28_08125).
* 5-Methylphenazine-1-carboxylate <=> Pyocyanine. 5-Methylphenazine-1-carboxylate + NADH + Oxygen <=> Pyocyanine + NAD+ + CO2 + H2O (R11346, EC 1.14.13.218). Catalysed by 5-methylphenazine-1-carboxylate 1-monooxygenase: KTC28_18680.
* 5-Oxopentanoate <=> Glutarate. 5-Oxopentanoate + NAD+ + H2O <=> Glutarate + NADH + H+ (R02401, EC 1.2.1.20). Catalysed by succinate-semialdehyde dehydrogenase / glutarate-semialdehyde dehydrogenase: KTC28_18650, KTC28_20010.
* Glutarate <=> Glutaryl-CoA. Glutarate + Succinyl-CoA <=> Glutaryl-CoA + Succinate (R13035, EC 2.8.3.-). Catalysed by glutaryl-CoA transferase: KTC28_07115.
* Glutaryl-CoA <=> Crotonoyl-CoA. Glutaryl-CoA + Electron-transferring flavoprotein <=> Crotonoyl-CoA + Reduced electron-transferring flavoprotein + CO2 (R02488, EC 1.3.8.6). Catalysed by glutaryl-CoA dehydrogenase: KTC28_06650.
* 1,4-Dihydroxy-2-naphthoyl-CoA <=> 1,4-Dihydroxy-2-naphthoate. 1,4-Dihydroxy-2-naphthoyl-CoA + H2O <=> 1,4-Dihydroxy-2-naphthoate + CoA (R07262, EC 3.1.2.28). Catalysed by 1,4-dihydroxy-2-naphthoyl-CoA hydrolase: KTC28_01750.
* Hydrogenobyrinate a,c diamide <=> Cob(II)yrinate a,c diamide. Hydrogenobyrinate a,c diamide + Cobalt ion + ATP + H2O <=> Cob(II)yrinate a,c diamide + Orthophosphate + ADP + H+ (R05227, EC 6.6.1.2). Catalysed by cobaltochelatase CobS: cobS (KTC28_07300); cobaltochelatase CobT: cobT (KTC28_07295).
* Hydroxypyruvate <=> D-Glycerate. D-Glycerate + NAD+ <=> Hydroxypyruvate + NADH + H+ (R01388, EC 1.1.1.26, 1.1.1.81). Catalysed by glyoxylate reductase: KTC28_01390; glyoxylate/hydroxypyruvate reductase: KTC28_13690.
* 2-Phosphoglycolate <=> Glycolate. 2-Phosphoglycolate + H2O <=> Glycolate + Orthophosphate (R01334, EC 3.1.3.18). Catalysed by phosphoglycolate phosphatase: KTC28_11580, gph (KTC28_14610).
* Glycolate + Oxygen <=> Glyoxylate + Hydrogen peroxide (R00475, EC 1.1.3.15). Catalysed by glycolate dehydrogenase FAD-linked subunit: KTC28_08840; glycolate dehydrogenase FAD-binding subunit: KTC28_08835; glycolate dehydrogenase iron-sulfur subunit: glcF (KTC28_08830).
* Hydroxypyruvate <=> D-Glycerate. D-Glycerate + NADP+ <=> Hydroxypyruvate + NADPH + H+ (R01392, EC 1.1.1.79, 1.1.1.81). Catalysed by glyoxylate/hydroxypyruvate reductase: KTC28_13690.
* D-Glycerate <=> 3-Phospho-D-glycerate. ATP + D-Glycerate <=> ADP + 3-Phospho-D-glycerate (R01514, EC 2.7.1.31). Catalysed by D-glycerate 3-kinase: KTC28_16180.
* Demethylmenaquinol <=> Menaquinol. Demethylmenaquinol + S-Adenosyl-L-methionine <=> Menaquinol + S-Adenosyl-L-homocysteine (R09736, EC 2.1.1.163). Catalysed by demethylmenaquinone methyltransferase / 2-methoxy-6-polyprenyl-1,4-benzoquinol methylase: KTC28_08525.
* trans-Cinnamate <=> cis-3-(3-Carboxyethenyl)-3,5-cyclohexadiene-1,2-diol. trans-Cinnamate + Oxygen + NADH + H+ <=> cis-3-(3-Carboxyethenyl)-3,5-cyclohexadiene-1,2-diol + NAD+ (R06783, EC 1.14.12.19). Catalysed by 3-phenylpropionate/trans-cinnamate dioxygenase ferredoxin reductase component: KTC28_17675.
* 2-(1,2-Epoxy-1,2-dihydrophenyl)acetyl-CoA <=> 2-Oxepin-2(3H)-ylideneacetyl-CoA (R09837, EC 5.3.3.18). Catalysed by 2-(1,2-epoxy-1,2-dihydrophenyl)acetyl-CoA isomerase: KTC28_17570.
* 3-Oxo-5,6-dehydrosuberyl-CoA <=> 5-Carboxy-2-pentenoyl-CoA. 3-Oxo-5,6-dehydrosuberyl-CoA + CoA <=> 5-Carboxy-2-pentenoyl-CoA + Acetyl-CoA (R09839, EC 2.3.1.223). Catalysed by 2-(1,2-epoxy-1,2-dihydrophenyl)acetyl-CoA isomerase: KTC28_17570.
* 5-Carboxy-2-pentenoyl-CoA <=> (3S)-3-Hydroxyadipyl-CoA. 5-Carboxy-2-pentenoyl-CoA + H2O <=> (3S)-3-Hydroxyadipyl-CoA (R06942, EC 4.2.1.17). Catalysed by enoyl-CoA hydratase: KTC28_00490, KTC28_01730; 3-hydroxyacyl-CoA dehydrogenase / enoyl-CoA hydratase / 3-hydroxybutyryl-CoA epimerase: KTC28_17595.
* (3S)-3-Hydroxyadipyl-CoA <=> 3-Oxoadipyl-CoA. (3S)-3-Hydroxyadipyl-CoA + NAD+ <=> 3-Oxoadipyl-CoA + NADH + H+ (R06941, EC 1.1.1.157, 1.1.1.35). Catalysed by 3-hydroxybutyryl-CoA dehydrogenase: KTC28_03660; 3-hydroxyacyl-CoA dehydrogenase / enoyl-CoA hydratase / 3-hydroxybutyryl-CoA epimerase: KTC28_17595.
* Coproporphyrin III <=> Fe-coproporphyrin III. Fe-coproporphyrin III + 2 H+ <=> Coproporphyrin III + Fe2+ (R11329, EC 4.99.1.9). Catalysed by protoporphyrin/coproporphyrin ferrochelatase: hemH.
* 3-Hydroxy-L-kynurenine <=> 3-Hydroxyanthranilate. 3-Hydroxy-L-kynurenine + H2O <=> 3-Hydroxyanthranilate + L-Alanine (R02668, EC 3.7.1.3). Catalysed by kynureninase: kynU (KTC28_15600).
* 3-Methoxy-4-hydroxy-5-polyprenylbenzoate <=> 2-Polyprenyl-6-methoxyphenol. 3-Methoxy-4-hydroxy-5-polyprenylbenzoate <=> 2-Polyprenyl-6-methoxyphenol + CO2 (R08772, EC 4.1.1.130). Catalysed by 4-hydroxy-3-methoxy-5-polyprenylbenzoate decarboxylase: KTC28_07165.
* Glycine <=> 5-Aminolevulinate. Succinyl-CoA + Glycine <=> 5-Aminolevulinate + CoA + CO2 (R00830, EC 2.3.1.37). Catalysed by 5-aminolevulinate synthase: hemA (KTC28_16975).
* Anthraniloyl-CoA <=> 2-Methylquinolin-4-ol. Anthraniloyl-CoA + 2 Malonyl-CoA <=> 2-Methylquinolin-4-ol + 3 CO2 + 3 CoA (R12049, EC 2.3.1.-). Catalysed by acyl carrier protein: KTC28_07740, KTC28_11670.
* Indoleglycerol phosphate <=> Indole. Indoleglycerol phosphate <=> Indole + D-Glyceraldehyde 3-phosphate (R02340, EC 4.2.1.20). Catalysed by tryptophan synthase alpha chain: trpA; tryptophan synthase beta chain: trpB.
* Acetate <=> Acetyl phosphate. ATP + Acetate <=> ADP + Acetyl phosphate (R00315, EC 2.7.2.1). Catalysed by acetate kinase: KTC28_19820, KTC28_20355.
* Acetate <=> Acetyl-CoA. ATP + Acetate + CoA <=> AMP + Diphosphate + Acetyl-CoA (R00235, EC 6.2.1.1). Catalysed by acetyl-CoA synthetase: acs (KTC28_06965).
* L-Gulonate <=> L-Gulono-1,4-lactone. L-Gulono-1,4-lactone + H2O <=> L-Gulonate (R02933, EC 3.1.1.17). Catalysed by gluconolactonase: KTC28_00895.
* 5,10-Methylenetetrahydrofolate <=> 5-Methyltetrahydrofolate. 5-Methyltetrahydrofolate + NAD+ <=> 5,10-Methylenetetrahydrofolate + NADH + H+ (R07168, EC 1.5.1.54). Catalysed by methylenetetrahydrofolate reductase (NADH): KTC28_12015, metF (KTC28_13630).
* 2-trans,6-trans-Farnesal <=> Farnesoic acid. 2-trans,6-trans-Farnesal + NAD+ + H2O <=> Farnesoic acid + NADH + H+ (R08146, EC 1.2.1.3). Catalysed by aldehyde dehydrogenase (NAD+): KTC28_09220.
* Maleamate <=> Maleic acid. Maleic acid + Ammonia <=> Maleamate + H2O (R03540, EC 3.5.1.107). Catalysed by maleamate amidohydrolase: KTC28_11215, KTC28_12180.
* Maleic acid <=> Fumarate (R01087, EC 5.2.1.1). Catalysed by maleate isomerase: KTC28_12205.
* L-Threonine <=> 2-Oxobutanoate. L-Threonine <=> 2-Oxobutanoate + Ammonia (R00996, EC 4.3.1.19). Catalysed by threonine dehydratase: KTC28_14135, KTC28_14660.
* (Gal)1 (GlcNAc)2 (S)1 <=> (Gal)1 (GlcNAc)1 (S)1. G13074 + H2O <=> G01391 + N-Acetyl-D-glucosamine (R07809, EC 3.2.1.52). Catalysed by hexosaminidase: KTC28_11845.
* (Gal)1 (GlcNAc)2 (S)2 <=> (Gal)1 (GlcNAc)1 (S)1. G13073 + H2O <=> G01391 + N-Acetyl-D-glucosamine 6-sulfate (R07810, EC 3.2.1.52). Catalysed by hexosaminidase: KTC28_11845.
* L-Tryptophan <=> 7-Chloro-L-tryptophan. L-Tryptophan + FADH2 + Cl- + Oxygen + H+ <=> 7-Chloro-L-tryptophan + FAD + 2 H2O (R09570, EC 1.14.19.9). Catalysed by tryptophan 7-halogenase: KTC28_03345.
* Ammonia <=> L-Glutamine. ATP + L-Glutamate + Ammonia <=> ADP + Orthophosphate + L-Glutamine (R00253, EC 6.3.1.2). Catalysed by glutamine synthetase: KTC28_16140, glnA (KTC28_17275).
* (2R)-3-Sulfolactate <=> 3-Sulfopyruvate. (2R)-3-Sulfolactate + NAD+ <=> 3-Sulfopyruvate + NADH + H+ (R07136, EC 1.1.1.37). Catalysed by malate dehydrogenase: mdh.
* 3-Oxopropanoate <=> Acetyl-CoA. 3-Oxopropanoate + CoA + NAD+ <=> Acetyl-CoA + CO2 + NADH + H+ (R00705, EC 1.2.1.18, 1.2.1.27). Catalysed by malonate-semialdehyde dehydrogenase (acetylating) / methylmalonate-semialdehyde dehydrogenase: KTC28_00495.
* 3-Oxopropanoate <=> Acetyl-CoA. 3-Oxopropanoate + CoA + NADP+ <=> Acetyl-CoA + CO2 + NADPH + H+ (R00706, EC 1.2.1.18). Catalysed by malonate-semialdehyde dehydrogenase (acetylating) / methylmalonate-semialdehyde dehydrogenase: KTC28_00495.
* 2-Hydroxy-5-carboxymethylmuconate semialdehyde <=> 5-Carboxymethyl-2-hydroxymuconate. 2-Hydroxy-5-carboxymethylmuconate semialdehyde + NAD+ + H2O <=> 5-Carboxymethyl-2-hydroxymuconate + NADH + H+ (R04418, EC 1.1.1.312, 1.2.1.60). Catalysed by 5-carboxymethyl-2-hydroxymuconic-semialdehyde dehydrogenase: KTC28_12165; 2-hydroxy-4-carboxymuconate semialdehyde hemiacetal dehydrogenase: KTC28_03835.
* (GlcNAc)2 (Man)8 (Asn)1 <=> (GlcNAc)2 (Man)5 (Asn)1. G10694 + 3 H2O <=> G00012 + 3 D-Mannose (R12479, EC 3.2.1.113). Catalysed by mannosyl-oligosaccharide alpha-1,2-mannosidase: KTC28_17865.
* D-Galacturonate <=> D-Tagaturonate (R01983, EC 5.3.1.12). Catalysed by glucuronate isomerase: uxaC.
* Acetoacetate <=> (R)-3-Hydroxybutanoate. (R)-3-Hydroxybutanoate + NAD+ <=> Acetoacetate + NADH + H+ (R01361, EC 1.1.1.30). Catalysed by 3-hydroxybutyrate dehydrogenase: KTC28_17790.
* L-Serine <=> Pyruvate. L-Serine <=> Pyruvate + Ammonia (R00220, EC 4.3.1.19). Catalysed by threonine dehydratase: KTC28_14135, KTC28_14660.
* 3-Aminopropanal <=> beta-Alanine. 3-Aminopropanal + NAD+ + H2O <=> beta-Alanine + NADH + H+ (R00904, EC 1.2.1.3). Catalysed by aldehyde dehydrogenase (NAD+): KTC28_09220.
* 8-Amino-7-(carboxyamino)nonanoate <=> Dethiobiotin. 8-Amino-7-(carboxyamino)nonanoate + ATP <=> Dethiobiotin + ADP + Orthophosphate (R12934, EC 6.3.3.3). Catalysed by dethiobiotin synthetase: bioD.
* L-Histidine <=> Hercynine. L-Histidine + 3 S-Adenosyl-L-methionine + H+ <=> Hercynine + 3 S-Adenosyl-L-homocysteine (R01169, EC 2.1.1.44). Catalysed by L-histidine Nalpha-methyltransferase: egtD (KTC28_06730).
* Decaprenol phosphate + UDP-N-acetyl-D-glucosamine <=> GlcNAc-pyrophosphoryldecaprenol. UDP-N-acetyl-D-glucosamine + Decaprenol phosphate <=> UMP + GlcNAc-pyrophosphoryldecaprenol (R12075, EC 2.7.8.35). Catalysed by UDP-GlcNAc:undecaprenyl-phosphate/decaprenyl-phosphate GlcNAc-1-phosphate transferase: KTC28_10700.
* gamma-Carotene <=> 1'-Hydroxy-gamma-carotene. gamma-Carotene + H2O <=> 1'-Hydroxy-gamma-carotene (R07516, EC 4.2.1.131). Catalysed by carotenoid 1,2-hydratase: KTC28_17035.
* 1'-Hydroxy-1',2'-dihydro-beta,psi-caroten-4'-one <=> Thiothece-474. 1'-Hydroxy-1',2'-dihydro-beta,psi-caroten-4'-one + S-Adenosyl-L-methionine <=> Thiothece-474 + S-Adenosyl-L-homocysteine (R12753, EC 2.1.1.210). Catalysed by demethylspheroidene O-methyltransferase: KTC28_17025.
* 1D-myo-Inositol 3-phosphate <=> myo-Inositol. 1D-myo-Inositol 3-phosphate + H2O <=> myo-Inositol + Orthophosphate (R01187, EC 3.1.3.25). Catalysed by myo-inositol-1(or 4)-monophosphatase: KTC28_12605.
* 6-Phospho-D-gluconate <=> 2-Dehydro-3-deoxy-6-phospho-D-gluconate. 6-Phospho-D-gluconate <=> 2-Dehydro-3-deoxy-6-phospho-D-gluconate + H2O (R02036, EC 4.2.1.12). Catalysed by phosphogluconate dehydratase: edd (KTC28_06070).
* 1-Acyl-sn-glycerol 3-phosphate <=> Phosphatidate. Phosphatidate + CoA <=> 1-Acyl-sn-glycerol 3-phosphate + Acyl-CoA (R02241, EC 2.3.1.51). Catalysed by 1-acyl-sn-glycerol-3-phosphate acyltransferase: KTC28_11690.
* 2,5-Dioxopentanoate <=> 2-Oxoglutarate. 2,5-Dioxopentanoate + NADP+ + H2O <=> 2-Oxoglutarate + NADPH + H+ (R00264, EC 1.2.1.26, 1.2.1.3). Catalysed by aldehyde dehydrogenase (NAD+): KTC28_09220; 2,5-dioxopentanoate dehydrogenase: KTC28_10365.
* (S)-1-Pyrroline-5-carboxylate <=> L-Proline. L-Proline + NAD+ <=> (S)-1-Pyrroline-5-carboxylate + NADH + H+ (R01248, EC 1.5.1.2). Catalysed by pyrroline-5-carboxylate reductase: proC.
* alpha-Carotene <=> Zeinoxanthin. alpha-Carotene + 2 Reduced ferredoxin + H+ + Oxygen <=> Zeinoxanthin + 2 Oxidized ferredoxin + H2O (R07530, EC 1.14.15.24). Catalysed by beta-carotene 3-hydroxylase: KTC28_14710.
* Prephenate <=> 3-(4-Hydroxyphenyl)pyruvate. Prephenate + NAD+ <=> 3-(4-Hydroxyphenyl)pyruvate + CO2 + NADH + H+ (R01728, EC 1.3.1.12). Catalysed by cyclohexadieny/prephenate dehydrogenase: KTC28_07405.
* Succinate semialdehyde <=> Succinate. Succinate semialdehyde + NAD+ + H2O <=> Succinate + NADH + H+ (R00713, EC 1.2.1.16). Catalysed by succinate-semialdehyde dehydrogenase / glutarate-semialdehyde dehydrogenase: KTC28_18650, KTC28_20010.
* Succinate semialdehyde <=> Succinate. Succinate semialdehyde + NADP+ + H2O <=> Succinate + NADPH + H+ (R00714, EC 1.2.1.16, 1.2.1.79). Catalysed by succinate-semialdehyde dehydrogenase / glutarate-semialdehyde dehydrogenase: KTC28_18650, KTC28_20010.
* L-Arogenate <=> L-Tyrosine. L-Arogenate + NAD+ <=> L-Tyrosine + CO2 + NADH + H+ (R00732, EC 1.3.1.43). Catalysed by cyclohexadieny/prephenate dehydrogenase: KTC28_07405.
* 1-Acylglycerol <=> Glycerol. 1-Acylglycerol + H2O <=> Glycerol + Fatty acid (R01351, EC 3.1.1.23). Catalysed by acylglycerol lipase: KTC28_15975.
* L-Arogenate <=> L-Phenylalanine. L-Arogenate <=> L-Phenylalanine + H2O + CO2 (R00691, EC 4.2.1.51). Catalysed by prephenate dehydratase: KTC28_15205.
* 6-Dehydro-D-glucose <=> D-Glucose. D-Glucose + NADP+ <=> 6-Dehydro-D-glucose + NADPH + H+ (R12997, EC 1.1.1.432). Catalysed by 6-dehydroglucose reductase: KTC28_17075.
* L-Ornithine <=> Putrescine. L-Ornithine <=> Putrescine + CO2 (R00670, EC 4.1.1.17). Catalysed by ornithine decarboxylase: KTC28_14140.
* N-Acylsphingosine <=> Glucosylceramide. UDP-glucose + N-Acylsphingosine <=> UDP + Glucosylceramide (R01497, EC 2.4.1.80). Catalysed by ceramide glucosyltransferase: hpnI (KTC28_15795).
* D-Glucose 1-phosphate <=> D-Glucose 6-phosphate (R08639, EC 5.4.2.2). Catalysed by phosphoglucomutase: pgm.
* UDP-N-acetyl-alpha-D-glucosamine <=> UDP-N-acetyl-D-mannosamine (R00420, EC 5.1.3.14). Catalysed by UDP-N-acetylglucosamine 2-epimerase (non-hydrolysing): wecB (KTC28_06485).
* Hexadecanoic acid <=> Palmitoyl-CoA. ATP + Hexadecanoic acid + CoA <=> AMP + Palmitoyl-CoA + Diphosphate (R01280, EC 6.2.1.3). Catalysed by long-chain-fatty-acid---CoA ligase: KTC28_05900.
* Ubiquinone + NADH + H+ => Ubiquinol + NAD+. Ubiquinone + NADH + H+ + 4 H+ <=> Ubiquinol + NAD+ + 4 H+ (R11945, EC 7.1.1.2). Catalysed by NADH-quinone oxidoreductase subunit A: ndhC (KTC28_12610); NADH-quinone oxidoreductase subunit B: KTC28_12615; NADH-quinone oxidoreductase subunit C: KTC28_12620; NADH-quinone oxidoreductase subunit D: KTC28_12625; NADH-quinone oxidoreductase subunit E: nuoE (KTC28_12635); NADH-quinone oxidoreductase subunit F: nuoF (KTC28_12645); NADH-quinone oxidoreductase subunit G: nuoG (KTC28_12655); NADH-quinone oxidoreductase subunit H: nuoH (KTC28_12660); NADH-quinone oxidoreductase subunit I: nuoI (KTC28_12670); NADH-quinone oxidoreductase subunit J: KTC28_12675; NADH-quinone oxidoreductase subunit K: nuoK (KTC28_12680); NADH-quinone oxidoreductase subunit L: nuoL (KTC28_12685); NADH-quinone oxidoreductase subunit M: KTC28_12690; NADH-quinone oxidoreductase subunit N: nuoN (KTC28_12695).
* D-Ribose 5-phosphate <=> 5-Phospho-alpha-D-ribose 1-diphosphate. ATP + D-Ribose 5-phosphate <=> AMP + 5-Phospho-alpha-D-ribose 1-diphosphate (R01049, EC 2.7.6.1). Catalysed by ribose-phosphate pyrophosphokinase: KTC28_01325.
* Thiosulfate <=> Sulfate. Thiosulfate + 5 H2O + 8 Ferricytochrome c <=> 2 Sulfate + 8 Ferrocytochrome c + 10 H+ (R10151). Catalysed by sulfane dehydrogenase subunit SoxC: soxC (KTC28_21850); S-disulfanyl-L-cysteine oxidoreductase SoxD: KTC28_21845.
* 2-Oxoadipate <=> Glutaryl-CoA. 2-Oxoadipate + CoA + NAD+ <=> Glutaryl-CoA + CO2 + NADH + H+ (R01933, EC 1.2.1.-). Catalysed by dihydrolipoyl dehydrogenase: lpdA; 2-oxoglutarate dehydrogenase E2 component (dihydrolipoamide succinyltransferase): odhB.
* 3-Dehydroshikimate <=> 3,4-Dihydroxybenzoate. 3-Dehydroshikimate <=> 3,4-Dihydroxybenzoate + H2O (R01627, EC 4.2.1.118). Catalysed by 3-dehydroshikimate dehydratase: KTC28_17915.
* Malonyl-[acyl-carrier protein] + Hexadecanoyl-[acp] <=> 3-Oxostearoyl-[acp]. Hexadecanoyl-[acp] + Malonyl-[acyl-carrier protein] <=> 3-Oxostearoyl-[acp] + Acyl-carrier protein + CO2 (R07762, EC 2.3.1.179). Catalysed by 3-oxoacyl-[acyl-carrier-protein] synthase II: fabF.
* 3-Oxostearoyl-[acp] <=> (3R)-3-Hydroxyoctadecanoyl-[acyl-carrier protein]. 3-Oxostearoyl-[acp] + NADPH + H+ <=> (3R)-3-Hydroxyoctadecanoyl-[acyl-carrier protein] + NADP+ (R07763, EC 1.1.1.100). Catalysed by 3-oxoacyl-[acyl-carrier protein] reductase: KTC28_08865, KTC28_11205, fabG, KTC28_15450.

This pathway is Metabolic pathways - Glacieibacterium megasporae.
KEGG pathway pmea01100
